One subsystem of AGORA2 Escherichia coli MS 107 1, a genome-scale metabolic model of Escherichia coli MS 107 1, version 2.01: 21 reactions and 20 genes.

1. acetyl-CoA C-acyltransferase (butanoyl-CoA) (r), EC 2.3.1.16
   Acetyl-CoA + Butanoyl-CoA <=> 3-Oxohexanoyl-CoA + CoA  (cytosol)
   Genes: (HMPREF9345_RS06375 or HMPREF9345_RS11690 or WP_000531954.1 or WP_000438743.1) or (WP_000656045.1 or HMPREF9345_RS06375 or HMPREF9345_RS11690 or HMPREF9345_RS19455)
   MetaNetX MNXR343

2. acetyl-CoA C-acyltransferase (hexanoyl-CoA) (r), EC 2.3.1.16
   Acetyl-CoA + Hexanoyl-CoA (n-C6:0CoA) <=> 3-Oxooctanoyl-CoA + CoA  (cytosol)
   Genes: WP_000438743.1 or WP_000531954.1 or HMPREF9345_RS06375 or HMPREF9345_RS11690
   MetaNetX MNXR344

3. acetyl-CoA C-acyltransferase (octanoyl-CoA) (r), EC 2.3.1.16
   Acetyl-CoA + Octanoyl-CoA (n-C8:0CoA) <=> 3-Oxodecanoyl-CoA + CoA  (cytosol)
   Genes: HMPREF9345_RS06375 or HMPREF9345_RS11690 or WP_000438743.1 or WP_000531954.1
   MetaNetX MNXR345

4. acetyl-CoA C-acyltransferase (decanoyl-CoA) (r), EC 2.3.1.16
   Acetyl-CoA + Decanoyl-CoA (n-C10:0CoA) <=> 3-Oxododecanoyl-CoA + CoA  (cytosol)
   Genes: WP_000531954.1 or WP_000438743.1 or HMPREF9345_RS11690 or HMPREF9345_RS06375
   MetaNetX MNXR346

5. acetyl-CoA C-acyltransferase (dodecanoyl-CoA) (r), EC 2.3.1.16
   Acetyl-CoA + Dodecanoyl-CoA (n-C12:0CoA) <=> 3-Oxotetradecanoyl-CoA + CoA  (cytosol)
   Genes: WP_000531954.1 or WP_000438743.1 or HMPREF9345_RS11690 or HMPREF9345_RS06375
   MetaNetX MNXR347

6. acetyl-CoA C-acyltransferase (tetradecanoyl-CoA) (r), EC 2.3.1.16
   Acetyl-CoA + Tetradecanoyl-CoA (n-C14:0CoA) <=> 3-oxopalmitoyl-CoA(4-) + CoA  (cytosol)
   Genes: HMPREF9345_RS11690 or HMPREF9345_RS06375 or WP_000531954.1 or WP_000438743.1
   MetaNetX MNXR348

7. O-Acylcarnitine acylhydrolase
   H2O + O-Acylcarnitine <=> R total + L-Carnitine + H+  (cytosol)
   Genes: HMPREF9345_RS16390 or WP_000815449.1

8. crotonobetainyl-CoA: carnitine CoA transferase, EC 2.8.3.21
   L-Carnitine + crotonobetainyl-CoA <=> L-Carnitinyl-CoA + crotonobetaine  (cytosol)
   Genes: HMPREF9345_RS17930
   MetaNetX MNXR94174

9. Butyrobetainyl-CoA conversion to crotonobetainyl-CoA
   gamma-butyrobetainyl-CoA + NAD+ <=> crotonobetainyl-CoA + H+ + NADH  (cytosol)

10. Acylcoa Hydrolase, Cis, Cis-11, 14-Eicosadienoyl Coenzyme A
   cis,cis-11,14-eicosadienoyl-CoA + H2O => CoA + Cis,Cis-11,14-Eicosadienoic Acid + H+  (cytosol)
   Genes: HMPREF9345_RS07915 or HMPREF9345_RS04355

11. (13Z,16Z)-Docosadi-13,16-enoyl-CoA hydrolase
   (13Z,16Z)-Docosadi-13,16-enoyl-CoA + H2O <=> CoA + 13,16-Docosadienoic acid + 2 H+  (cytosol)
   Genes: HMPREF9345_RS04355 or HMPREF9345_RS07915

12. fatty-acyl-ACP hydrolase, EC 3.1.2.21
   H2O + Octanoyl-ACP (n-C8:0ACP) => acyl carrier protein + H+ + octanoate (n-C8:0)  (cytosol)
   Genes: HMPREF9345_RS04355 or HMPREF9345_RS07915
   MetaNetX MNXR82687

13. Acetyl Coenzyme A Acp Transacylase, EC 2.3.1.38
   acyl carrier protein + Acetyl-CoA <=> Acetyl-ACP + CoA  (cytosol)
   Genes: HMPREF9345_RS14710 and HMPREF9345_RS14690
   MetaNetX MNXR35617

14. fatty-acyl-ACP hydrolase
   Decanoyl-ACP (n-C10:0ACP) + H2O <=> acyl carrier protein + caprate + H+  (cytosol)
   Genes: HMPREF9345_RS04355 or HMPREF9345_RS07915

15. Malonyl Coenzyme A-Acp Transacylase, EC 2.3.1.85
   acyl carrier protein + Malonyl-CoA <=> CoA + Malonyl-[acyl-carrier protein]  (cytosol)
   Genes: HMPREF9345_RS14705
   MetaNetX MNXR35619

16. (3S)-3-Hydroxyacyl-CoA:NAD+ oxidoreductase
   (S)-3-Hydroxyacyl-CoA + NAD+ <=> 3-Oxoacyl-CoA + H+ + NADH  (cytosol)
   Genes: HMPREF9345_RS11685 or HMPREF9345_RS06380

17. Palmitoyl Coenzyme A Hydrolase, EC 3.1.2.2
   clupanodonyl CoA + H2O => clupanodonic acid + CoA + H+  (cytosol)
   Genes: HMPREF9345_RS07915 or HMPREF9345_RS04355

18. Palmitoyl Coenzyme A Hydrolase, EC 3.1.2.2
   11Z,14Z,17Z-Eicosatrienoyl Coenzyme A + H2O => 11,14,17-Eicosatrienoic acid + CoA + H+  (cytosol)
   Genes: HMPREF9345_RS04355 or HMPREF9345_RS07915

19. Palmitoyl Coenzyme A Hydrolase, EC 3.1.2.2
   adrenyl coenzyme A + H2O => adrenic acid + CoA + H+  (cytosol)
   Genes: HMPREF9345_RS04355 or HMPREF9345_RS07915

20. Palmitoyl-CoA:retinol O-acyltransferase
   O2 + Palmitoyl-CoA (n-C16:0CoA) + All-trans-Retinol => Retinyl Palmitate + CoA + H2O  (cytosol)
   Genes: HMPREF9345_RS08870 or WP_000086722.1

21. (5-Glutamyl)-Peptide:Amino-Acid 5-Glutamyltransferase Arachidonic Acid Metabolism, EC 3.4.19.14
   H2O + leukotriene C4(2-) <=> L-glutamate + Leukotriene D4  (cytosol)
   Genes: WP_000513775.1 or WP_000568418.1
   MetaNetX MNXR100134

Genes: HMPREF9345_RS06375, HMPREF9345_RS11690, WP_000531954.1, WP_000438743.1, WP_000656045.1, HMPREF9345_RS19455, HMPREF9345_RS16390, WP_000815449.1, HMPREF9345_RS14710, HMPREF9345_RS14690, HMPREF9345_RS07915, HMPREF9345_RS04355, HMPREF9345_RS17930, HMPREF9345_RS11685, HMPREF9345_RS06380, HMPREF9345_RS14705, HMPREF9345_RS08870, WP_000086722.1, WP_000513775.1, WP_000568418.1

Subsystem: Fatty acid oxidation